One subsystem of MAGs_co_9042 (ParkinsonLab/ChickenGIT_modeling), a genome-scale metabolic model of an organism or community that the file does not name: 3 reactions and 2 genes.

- L-Glutamine + D-fructose-6-phosphate ⇌ L-Glutamate + D-Glucosamine phosphate in the cytosol. L-glutamine:D-fructose-6-phosphate isomerase (deaminating) (EC 2.6.1.16, 5.3.1.19), encoded by MAGs_co_9042_fna1_123528_125207.
- L-Glutamine + 6-O-phosphonato-beta-D-fructofuranose ⇌ L-Glutamate + D-Glucosamine phosphate in the cytosol. L-glutamine:D-fructose-6-phosphate isomerase (deaminating) (EC 2.6.1.16, 5.3.1.19), encoded by MAGs_co_9042_fna1_123528_125207.
- D-Glucosamine1-phosphate ⇌ D-Glucosamine phosphate in the cytosol. D-Glucosamine 1-phosphate 1,6-phosphomutase (EC 5.4.2.10), encoded by MAGs_co_9042_fna16_7019_5940.

Genes: MAGs_co_9042_fna1_123528_125207, MAGs_co_9042_fna16_7019_5940

Subsystem: CMP-legionaminate biosynthesis I